Cardiolipin Biosynthesis CL(a-15:0/a-15:0/a-15:0/i-20:0) (SMP0413909)

Organism: Mus musculus
Category: Metabolite Pathway / Metabolic

Summary
Cardiolipin (CL) is an important component of the inner mitochondrial membrane where it constitutes about 20% of the total lipid composition. It is essential for the optimal function of numerous enzymes that are involved in mitochondrial energy metabolism (Wikipedia). Cardiolipin biosynthesis occurs mainly in the mitochondria, but there also exists an alternative synthesis route for CDP-diacylglycerol that takes place in the endoplasmic reticulum. This second route may supplement this pathway. All membrane-localized enzymes are coloured dark green in the image. First, dihydroxyacetone phosphate (or glycerone phosphate) from glycolysis is used by the cytosolic enzyme glycerol-3-phosphate dehydrogenase [NAD(+)] to synthesize sn-glycerol 3-phosphate. Second, the mitochondrial outer membrane enzyme glycerol-3-phosphate acyltransferase esterifies an acyl-group to the sn-1 position of sn-glycerol 3-phosphate to form 1-acyl-sn-glycerol 3-phosphate (lysophosphatidic acid or LPA). Third, the enzyme 1-acyl-sn-glycerol-3-phosphate acyltransferase converts LPA into phosphatidic acid (PA or 1,2-diacyl-sn-glycerol 3-phosphate) by esterifying an acyl-group to the sn-2 position of the glycerol backbone. PA is then transferred to the inner mitochondrial membrane to continue cardiolipin synthesis. Fourth, magnesium-dependent phosphatidate cytidylyltransferase catalyzes the conversion of PA into CDP-diacylglycerol. Fifth, CDP-diacylglycerol--glycerol-3-phosphate 3-phosphatidyltransferase synthesizes phosphatidylglycerophosphate (PGP). Sixth, phosphatidylglycerophosphatase and protein-tyrosine phosphatase dephosphorylates PGP to form phosphatidylglycerol (PG). Last, cardiolipin synthase catalyzes the synthesis of cardiolipin by transferring a phosphatidyl group from a second CDP-diacylglycerol to PG. It requires a divalent metal cation cofactor.

Reactions among these elements
1. Dihydroxyacetone phosphate + NADH => Glycerol 3-phosphate + NAD; enzyme: Glycerol-3-phosphate dehydrogenase [NAD(+)], cytoplasmic (Gpd1)

Proteins
Glycerol-3-phosphate dehydrogenase [NAD(+)], cytoplasmic (Gpd1, P13707); Glycerol-3-phosphate dehydrogenase [NAD(+)], cytoplasmic (Gpd1, Q5DTS5); 1-Acyl-sn-glycerol-3-phosphate acyltransferase epsilon (Agpat5, Q9D1E8); 1-acyl-sn-glycerol-3-phosphate acyltransferase epsilon (Agpat5, Q8CGN6); Phosphatidate cytidylyltransferase 2 (Cds2, Q99L43); Phosphatidate cytidylyltransferase 2 (Cds2, Q6NSU1); CDP-diacylglycerol--glycerol-3-phosphate 3-phosphatidyltransferase, mitochondrial (Pgs1, Q8BHF7); CDP-diacylglycerol--glycerol-3-phosphate 3-phosphatidyltransferase, mitochondrial (Pgs1, Q8R4R7); Phosphatidylglycerophosphatase and protein-tyrosine phosphatase 1 (Ptpmt1, Q66GT5); Phosphatidylglycerophosphatase and protein-tyrosine phosphatase 1 (Ptpmt1, Q9D622); Glycerol-3-phosphate acyltransferase; Cardiolipin synthase

Genes in the diagram
Gpam, Crls1

Metabolites
Anteisopentadecanoyl-CoA; CDP-DG(a-15:0/a-15:0); CDP-DG(a-15:0/i-20:0); Coenzyme A; Cytidine monophosphate; Cytidine triphosphate; Dihydroxyacetone phosphate; Glycerol 3-phosphate; Hydrogen Ion; NAD; NADH; PG(16:0/16:0); Phosphate; Pyrophosphate; Water

References
PMID 3027100, PMID 3755721, PMID 3015943, PMID 1721057, PMID 16682971, PMID 16141072